Pathway: Terpenoid backbone biosynthesis - Helicobacter pylori F57
KEGG pathway hex00900
Organism: Helicobacter pylori F57 (Prokaryotes > Bacteria > Campylobacterota > Helicobacter)
Genes are placed on KEGG's reference pathway by orthology. The organism may not use every step.
Class: Metabolism > Metabolism of terpenoids and polyketides

Terpenoids, also known as isoprenoids, are a large class of natural products consisting of isoprene (C5) units. There are two biosynthetic pathways, the mevalonate pathway and the non-mevalonate pathway or the MEP/DOXP pathway, for the terpenoid building blocks: isopentenyl diphosphate (IPP) and dimethylallyl diphosphate (DMAPP). The action of prenyltransferases then generates higher-order building blocks: geranyl diphosphate (GPP), farsenyl diphosphate (FPP), and geranylgeranyl diphosphate (GGPP), which are the precursors of monoterpenoids (C10), sesquiterpenoids (C15), and diterpenoids (C20), respectively. Condensation of these building blocks gives rise to the precursors of sterols (C30) and carotenoids (C40). The MEP/DOXP pathway is absent in higher animals and fungi, but in green plants the MEP/DOXP and mevalonate pathways co-exist in separate cellular compartments. The MEP/DOXP pathway, operating in the plastids, is responsible for the formation of essential oil monoterpenes and linalyl acetate, some sesquiterpenes, diterpenes, and carotenoids and phytol. The mevalonate pathway, operating in the cytosol, gives rise to triterpenes, sterols, and most sesquiterpenes.

[C5 isoprenoid biosynthesis, non-mevalonate pathway (module M00096, partly present)]
1) D-Glyceraldehyde 3-phosphate + Pyruvate <=> 1-Deoxy-D-xylulose 5-phosphate. Pyruvate + D-Glyceraldehyde 3-phosphate <=> 1-Deoxy-D-xylulose 5-phosphate + CO2 (R05636, EC 2.2.1.7). Catalysed by 1-deoxy-D-xylulose-5-phosphate synthase: dxs (HPF57_0404).
2) 1-Deoxy-D-xylulose 5-phosphate => 2-C-Methyl-D-erythritol 4-phosphate. 2-C-Methyl-D-erythritol 4-phosphate + NADP+ <=> 1-Deoxy-D-xylulose 5-phosphate + NADPH + H+ (R05688, EC 1.1.1.267). Catalysed by 1-deoxy-D-xylulose-5-phosphate reductoisomerase: dxr (HPF57_0235).
3) 2-C-Methyl-D-erythritol 4-phosphate => 4-(Cytidine 5'-diphospho)-2-C-methyl-D-erythritol. 2-C-Methyl-D-erythritol 4-phosphate + CTP <=> 4-(Cytidine 5'-diphospho)-2-C-methyl-D-erythritol + Diphosphate (R05633, EC 2.7.7.60). Catalysed by 2-C-methyl-D-erythritol 4-phosphate cytidylyltransferase / 2-C-methyl-D-erythritol 2,4-cyclodiphosphate synthase: ispDF (HPF57_0479).
4) 4-(Cytidine 5'-diphospho)-2-C-methyl-D-erythritol => 2-Phospho-4-(cytidine 5'-diphospho)-2-C-methyl-D-erythritol. 4-(Cytidine 5'-diphospho)-2-C-methyl-D-erythritol + ATP <=> 2-Phospho-4-(cytidine 5'-diphospho)-2-C-methyl-D-erythritol + ADP (R05634, EC 2.7.1.148). Catalysed by 4-diphosphocytidyl-2-C-methyl-D-erythritol kinase: HPF57_1358.
5) 2-Phospho-4-(cytidine 5'-diphospho)-2-C-methyl-D-erythritol => 2-C-Methyl-D-erythritol 2,4-cyclodiphosphate. 2-Phospho-4-(cytidine 5'-diphospho)-2-C-methyl-D-erythritol <=> 2-C-Methyl-D-erythritol 2,4-cyclodiphosphate + CMP (R05637, EC 4.6.1.12). Catalysed by 2-C-methyl-D-erythritol 4-phosphate cytidylyltransferase / 2-C-methyl-D-erythritol 2,4-cyclodiphosphate synthase: ispDF.
6) 2-C-Methyl-D-erythritol 2,4-cyclodiphosphate => 1-Hydroxy-2-methyl-2-butenyl 4-diphosphate. 2-C-Methyl-D-erythritol 2,4-cyclodiphosphate + 2 Reduced ferredoxin <=> 1-Hydroxy-2-methyl-2-butenyl 4-diphosphate + H2O + 2 Oxidized ferredoxin (R08689, EC 1.17.7.1). Catalysed by (E)-4-hydroxy-3-methylbut-2-enyl-diphosphate synthase: ispG (HPF57_0650). Alternatively: 1-Hydroxy-2-methyl-2-butenyl 4-diphosphate + H2O + Oxidized flavodoxin <=> 2-C-Methyl-D-erythritol 2,4-cyclodiphosphate + Reduced flavodoxin (R10859, EC 1.17.7.3). Catalysed by (E)-4-hydroxy-3-methylbut-2-enyl-diphosphate synthase: ispG.
7) 1-Hydroxy-2-methyl-2-butenyl 4-diphosphate => Isopentenyl diphosphate. 1-Hydroxy-2-methyl-2-butenyl 4-diphosphate + 2 Reduced ferredoxin + 2 H+ <=> Isopentenyl diphosphate + 2 Oxidized ferredoxin + H2O (R05884, EC 1.17.7.4). Catalysed by 4-hydroxy-3-methylbut-2-en-1-yl diphosphate reductase: ispH (HPF57_1017).
8) Isopentenyl diphosphate <=> Dimethylallyl diphosphate. Reaction R01123. No gene is listed for this step.

[C10-C20 isoprenoid biosynthesis, bacteria (module M00364, partly present)]
1) Dimethylallyl diphosphate + Isopentenyl diphosphate => Geranyl diphosphate. Dimethylallyl diphosphate + Isopentenyl diphosphate <=> Diphosphate + Geranyl diphosphate (R01658, EC 2.5.1.1). Catalysed by farnesyl diphosphate synthase: ispA (HPF57_0938).
2) Geranyl diphosphate + Isopentenyl diphosphate => trans,trans-Farnesyl diphosphate. Geranyl diphosphate + Isopentenyl diphosphate <=> Diphosphate + trans,trans-Farnesyl diphosphate (R02003, EC 2.5.1.10). Catalysed by farnesyl diphosphate synthase: ispA.
3) trans,trans-Farnesyl diphosphate + Isopentenyl diphosphate => Geranylgeranyl diphosphate. Reaction R02061. No gene is listed for this step.

[Further reactions]
* Acetyl-CoA <=> Acetoacetyl-CoA. 2 Acetyl-CoA <=> CoA + Acetoacetyl-CoA (R00238, EC 2.3.1.9). Catalysed by acetyl-CoA C-acetyltransferase: thl (HPF57_0715).
* trans-Anhydromevalonate 5-phosphate => Isopentenyl phosphate. trans-Anhydromevalonate 5-phosphate <=> Isopentenyl phosphate + CO2 (R12895, EC 4.1.1.126). Catalysed by flavin prenyltransferase: ubiD (HPF57_1391).
* 1-Hydroxy-2-methyl-2-butenyl 4-diphosphate => Dimethylallyl diphosphate. Dimethylallyl diphosphate + 2 Oxidized ferredoxin + H2O <=> 1-Hydroxy-2-methyl-2-butenyl 4-diphosphate + 2 Reduced ferredoxin + 2 H+ (R08210, EC 1.17.7.4). Catalysed by 4-hydroxy-3-methylbut-2-en-1-yl diphosphate reductase: ispH.
* trans,trans-Farnesyl diphosphate => di-trans,poly-cis-Undecaprenyl diphosphate. trans,trans-Farnesyl diphosphate + 8 Isopentenyl diphosphate <=> di-trans,poly-cis-Undecaprenyl diphosphate + 8 Diphosphate (R06447, EC 2.5.1.31). Catalysed by undecaprenyl diphosphate synthase: HPF57_1180.
* trans,trans-Farnesyl diphosphate => all-trans-Octaprenyl diphosphate. trans,trans-Farnesyl diphosphate + 5 Isopentenyl diphosphate <=> all-trans-Octaprenyl diphosphate + 5 Diphosphate (R09248, EC 2.5.1.90). Catalysed by octaprenyl-diphosphate synthase: ispB (HPF57_0259).

[Compounds on the reference map, across all species]
Pyruvate; Acetyl-CoA; D-Glyceraldehyde 3-phosphate; Isopentenyl diphosphate; Dimethylallyl diphosphate; Acetoacetyl-CoA; Geranyl diphosphate; Geranylgeranyl diphosphate; (S)-3-Hydroxy-3-methylglutaryl-CoA; (R)-Mevalonate; trans,trans-Farnesyl diphosphate; (R)-5-Phosphomevalonate; (2E,6E)-Farnesol; (R)-5-Diphosphomevalonate; all-trans-Hexaprenyl diphosphate; cis-1,4-Polyisoprene; 2-trans,6-trans-Farnesal; all-trans-Nonaprenyl diphosphate; all-trans-Octaprenyl diphosphate; all-trans-Heptaprenyl diphosphate; all-trans-Pentaprenyl diphosphate; Protein C-terminal S-farnesyl-L-cysteine; di-trans,poly-cis-Undecaprenyl diphosphate; Protein C-terminal S-farnesyl-L-cysteine methyl ester; Phytyl diphosphate; ditrans,polycis-Polyprenyl diphosphate; Polyprenol; 2-C-Methyl-D-erythritol 4-phosphate; 4-(Cytidine 5'-diphospho)-2-C-methyl-D-erythritol; 2-Phospho-4-(cytidine 5'-diphospho)-2-C-methyl-D-erythritol; 1-Deoxy-D-xylulose 5-phosphate; 2-C-Methyl-D-erythritol 2,4-cyclodiphosphate; 1-Hydroxy-2-methyl-2-butenyl 4-diphosphate; Isoprene; 2-cis,6-trans-Farnesyl diphosphate; all-trans-Decaprenyl diphosphate; trans,octacis-Decaprenyl diphosphate; Farnesylcysteine; 2-cis,6-cis-Farnesyl diphosphate; tritrans,heptacis-Undecaprenyl diphosphate; trans,polycis-Polyprenyl diphosphate; S-Farnesyl protein; trans,trans-Farnesyl phosphate; Isopentenyl phosphate; (R)-Mevalonate 3-phosphate; (R)-Mevalonate 3,5-bisphosphate; trans-Anhydromevalonate 5-phosphate

[Related pathways]
* Glycolysis / Gluconeogenesis; Ubiquinone and other terpenoid-quinone biosynthesis; Cysteine and methionine metabolism
